A KEGG organism pathway
Organism: Gemella sp. ND 6198 (Prokaryotes > Bacteria > Bacilli > Gemella)
The steps and any description are KEGG's general ones. This genome's genes are matched to them by orthology.
Only part of this genome's gene assignments is listed here.

Reactions:
* Imidazole-4-acetaldehyde => Imidazole-4-acetate. Imidazole-4-acetaldehyde + NAD+ + H2O <=> Imidazole-4-acetate + NADH + H+ (R04065, EC 1.2.1.3). Catalysed by aldehyde dehydrogenase (NAD+): CG018_07065.

Name of this pathway: Histidine metabolism - Gemella sp. ND 6198
KEGG pathway geq00340
Class: Metabolism > Amino acid metabolism
